One subsystem of 08_mko_complete_model_V1 (xinlia/BuildGEM), a genome-scale metabolic model of Methylomonas koyamae: 3 reactions.
The model file names no subsystems; reactions are grouped by the subsystem or pathway that their identifiers have in BiGG, VMH, KEGG or MetaCyc, so a group may be only a fragment of its pathway.

- 5-amino-1-(5-phospho-D-ribosyl)imidazole + ATP + Bicarbonate => 5-amino-1-(5-phospho-D-ribosyl)imidazole-4-carboxylate + ADP + H+ + Phosphate in the cytosol. NCAIR synthetase and NCAIR mutase, no gene assigned.
- ATP + Ammonium + UTP => ADP + CTP + 2 H+ + Phosphate in the cytosol. CTP synthase  NH3 (EC 6.3.4.2), no gene assigned.
- 5-Methylcytosine + H2O + H+ => Ammonium + Thymine in the cytosol. 5-Methylcytosine aminohydrolase (EC 3.5.4.1), no gene assigned.

Subsystem: Nucleotide Metabolism